blankName (saracardoso/Metabolic_Models): Drug metabolism (part 2 of 4)
Organism: Homo sapiens
572 reactions and 55 genes.

reaction | equation | compartment | EC | gene rule | PMID
MAR12344: efflux of 2-hydroxy-atorvastatin-acid into bile | ATP [cytosol] + H2O [cytosol] + 2-hydroxy-atorvastatin-acid / ortho-hydroxy-atorvastatin acid [cytosol] => ADP [cytosol] + H+ [cytosol] + Pi [cytosol] + 2-hydroxy-atorvastatin-acid / ortho-hydroxy-atorvastatin acid [extracellular] | several | - | ABCC2 or ABCB1 | 17470524, 16258024 Closed in the default model.
MAR12346: uptake of 2-hydroxy-atorvastatin-acid into hepatocytes | HCO3- [cytosol] + 2-hydroxy-atorvastatin-acid / ortho-hydroxy-atorvastatin acid [extracellular] => HCO3- [extracellular] + 2-hydroxy-atorvastatin-acid / ortho-hydroxy-atorvastatin acid [cytosol] | several | - | SLCO1B1 or SLCO2B1 | - Closed in the default model.
MAR12345: efflux of 2-hydroxy-atorvastatin-acid into portal blood | 2-hydroxy-atorvastatin-acid / ortho-hydroxy-atorvastatin acid [cytosol] => 2-hydroxy-atorvastatin-acid / ortho-hydroxy-atorvastatin acid [extracellular] | several | - | - | 14531725, 9804052, 12036392, 18720283 Closed in the default model.
MAR12350: efflux of 2-hydroxy-atorvastatin-lactone into bile | ATP [cytosol] + H2O [cytosol] + 2-hydroxy-atorvastatin-lactone / ortho-hydroxy-atorvastatin lactone [cytosol] => ADP [cytosol] + H+ [cytosol] + Pi [cytosol] + 2-hydroxy-atorvastatin-lactone / ortho-hydroxy-atorvastatin lactone [extracellular] | several | - | ABCC2 or ABCB1 | 17470524, 16258024 Closed in the default model.
MAR12352: uptake of 2-hydroxy-atorvastatin-lactone into hepatocytes | HCO3- [cytosol] + 2-hydroxy-atorvastatin-lactone / ortho-hydroxy-atorvastatin lactone [extracellular] => HCO3- [extracellular] + 2-hydroxy-atorvastatin-lactone / ortho-hydroxy-atorvastatin lactone [cytosol] | several | - | SLCO1B1 or SLCO2B1 | - Closed in the default model.
MAR12351: efflux of 2-hydroxy-atorvastatin-lactone into portal blood | 2-hydroxy-atorvastatin-lactone / ortho-hydroxy-atorvastatin lactone [cytosol] => 2-hydroxy-atorvastatin-lactone / ortho-hydroxy-atorvastatin lactone [extracellular] | several | - | - | 14531725, 9804052, 12036392, 18720283 Closed in the default model.
MAR12392: oxidation of atorvastatin acid to 4-hydroxy-atorvastatin-acid in hepatocytes | H+ + NADPH + O2 + atorvastatin-acid => H2O + NADP+ + 4-hydroxy-atorvastatin-acid / para-hydroxy-atorvastatin acid | endoplasmic reticulum | 1.14.13.-, 1.14.14.1 | CYP3A5 or CYP2C8 or CYP3A4 | 14531725, 9804052, 12036392, 15998357, 16388406, 18720283 Closed in the default model.
MAR12904: 4HATVACIDitr | 4-hydroxy-atorvastatin-acid / para-hydroxy-atorvastatin acid [endoplasmic reticulum] => 4-hydroxy-atorvastatin-acid / para-hydroxy-atorvastatin acid [cytosol] | several | - | - | - Closed in the default model.
MAR12394: efflux of 4-hydroxy-atorvastatin-acid into bile | ATP [cytosol] + H2O [cytosol] + 4-hydroxy-atorvastatin-acid / para-hydroxy-atorvastatin acid [cytosol] => ADP [cytosol] + H+ [cytosol] + Pi [cytosol] + 4-hydroxy-atorvastatin-acid / para-hydroxy-atorvastatin acid [extracellular] | several | - | ABCC2 or ABCB1 | 17470524, 16258024 Closed in the default model.
MAR12396: uptake of 4-hydroxy-atorvastatin-acid into hepatocytes | HCO3- [cytosol] + 4-hydroxy-atorvastatin-acid / para-hydroxy-atorvastatin acid [extracellular] => HCO3- [extracellular] + 4-hydroxy-atorvastatin-acid / para-hydroxy-atorvastatin acid [cytosol] | several | - | SLCO1B1 or SLCO2B1 | - Closed in the default model.
MAR12395: efflux of 4-hydroxy-atorvastatin-acid into portal blood | 4-hydroxy-atorvastatin-acid / para-hydroxy-atorvastatin acid [cytosol] => 4-hydroxy-atorvastatin-acid / para-hydroxy-atorvastatin acid [extracellular] | several | - | - | 14531725, 9804052, 12036392, 18720283 Closed in the default model.
MAR12398: conversion of 4-hydroxy-atorvastatin-lactone to its acid form in hepatocytes | ATP + 4-hydroxy-atorvastatin-acid / para-hydroxy-atorvastatin acid => AMP + PPi + 4-hydroxy-atorvastatin-lactone / para-hydroxy-atorvastatin lactone | cytosol | - | - | 11038166, 14531725, 11950779 Closed in the default model.
MAR12393: conversion of 4-hydroxy-atorvastatin-lactone to its acid form in hepatocytes | H2O + 4-hydroxy-atorvastatin-lactone / para-hydroxy-atorvastatin lactone => H+ + 4-hydroxy-atorvastatin-acid / para-hydroxy-atorvastatin acid | cytosol | 3.1.1.2 | PON3 | 11038166, 14531725, 11950779 Closed in the default model.
MAR12399: efflux of 4-hydroxy-atorvastatin-lactone into bile | ATP [cytosol] + H2O [cytosol] + 4-hydroxy-atorvastatin-lactone / para-hydroxy-atorvastatin lactone [cytosol] => ADP [cytosol] + H+ [cytosol] + Pi [cytosol] + 4-hydroxy-atorvastatin-lactone / para-hydroxy-atorvastatin lactone [extracellular] | several | - | ABCC2 or ABCB1 | 17470524, 16258024 Closed in the default model.
MAR12400: efflux of 4-hydroxy-atorvastatin-lactone into portal blood | 4-hydroxy-atorvastatin-lactone / para-hydroxy-atorvastatin lactone [cytosol] => 4-hydroxy-atorvastatin-lactone / para-hydroxy-atorvastatin lactone [extracellular] | several | - | - | 14531725, 9804052, 12036392, 18720283 Closed in the default model.
MAR12905: 4HATVLACitr | 4-hydroxy-atorvastatin-lactone / para-hydroxy-atorvastatin lactone [endoplasmic reticulum] <=> 4-hydroxy-atorvastatin-lactone / para-hydroxy-atorvastatin lactone [cytosol] | several | - | - | -
MAR12515: glucuronidation of atorvastatin to atorvastatin acyl glucuronide (G2) in hepatocytes | UDP-glucuronate + atorvastatin-acid => UDP + atorvastatin-acyl-glucuronide / G2 | endoplasmic reticulum | 2.4.1.17 | UGT2B7 or UGT1A1 or UGT1A8 or UGT1A3 or UGT1A4 | 17470524 Closed in the default model.
MAR12519: spontaneous conversion of glucuronide (G2) to lactone form of atorvastatin | atorvastatin-acyl-glucuronide / G2 => glucuronate + atorvastatin-lactone | endoplasmic reticulum | - | - | 17470524 Closed in the default model.
MAR12349: oxidation of atorvastatin lactone to 2-hydroxy-atorvastatin-lactone in hepatocytes | H+ + NADPH + O2 + atorvastatin-lactone => H2O + NADP+ + 2-hydroxy-atorvastatin-lactone / ortho-hydroxy-atorvastatin lactone | endoplasmic reticulum | 1.14.13.-, 1.14.14.1 | CYP3A5 or CYP3A4 | 14531725, 9804052, 12036392, 15998357, 16388406, 18720283
MAR12347: glucuronidation of 2-hydroxy-atorvastatin-lactone in hepatocytes | UDP-glucuronate + 2-hydroxy-atorvastatin-lactone / ortho-hydroxy-atorvastatin lactone => H+ + UDP + 2-hydroxy-atorvastatin-lactone-glucuronide | endoplasmic reticulum | 2.4.1.17 | UGT1A3 or UGT1A4 | 17470524, 16258024
MAR12885: 2HATVLACGLUCitr | 2-hydroxy-atorvastatin-lactone-glucuronide [endoplasmic reticulum] <=> 2-hydroxy-atorvastatin-lactone-glucuronide [cytosol] | several | - | - | -
MAR12348: efflux of 2-hydroxy-atorvastatin-lactone-glucuronide into bile | ATP [cytosol] + H2O [cytosol] + 2-hydroxy-atorvastatin-lactone-glucuronide [cytosol] => ADP [cytosol] + H+ [cytosol] + Pi [cytosol] + 2-hydroxy-atorvastatin-lactone-glucuronide [extracellular] | several | - | ABCC2 or ABCB1 | 17470524, 16258024
MAR12397: oxidation of atorvastatin lactone to 4-hydroxy-atorvastatin-lactone in hepatocytes | H+ + NADPH + O2 + atorvastatin-lactone => H2O + NADP+ + 4-hydroxy-atorvastatin-lactone / para-hydroxy-atorvastatin lactone | endoplasmic reticulum | 1.14.13.-, 1.14.14.1 | CYP3A5 or CYP3A4 | 14531725, 9804052, 12036392, 15998357, 16388406, 18720283
MAR12517: glucuronidation of atorvastatin lactone to atorvastain lactone ether glucuronide (G3) in hepatocytes | UDP-glucuronate + atorvastatin-lactone => H+ + UDP + atorvastatin-lactone-ether-glucuronide / G3 | endoplasmic reticulum | 2.4.1.17 | UGT2B7 or UGT1A1 or UGT1A8 or UGT1A3 or UGT1A4 | 17470524 Closed in the default model.
MAR12521: spontaneous conversion of atorvastain lactone ether glucuronide (G3) to atorvastatin-lactone in hepatocytes | H2O + atorvastatin-lactone-ether-glucuronide / G3 => glucuronate + atorvastatin-lactone | endoplasmic reticulum | - | - | 17470524 Closed in the default model.
MAR13010: ATVLACitr | atorvastatin-lactone [cytosol] <=> atorvastatin-lactone [endoplasmic reticulum] | several | - | - | -
MAR12516: glucuronidation of atorvastatin to atorvastatin ether glucuronide (G1) in hepatocytes | 2 UDP-glucuronate + atorvastatin-acid => 2 H+ + 2 UDP + atorvastatin-ether-glucuronide -G1 | endoplasmic reticulum | 2.4.1.17 | UGT1A9 or UGT1A3 or UGT1A4 | 17470524 Closed in the default model.
MAR12512: spontaneous conversion of atorvastatin ether glucuronide (G1) to atorvastatin-acid | 2 H2O + atorvastatin-ether-glucuronide -G1 => 2 glucuronate + atorvastatin-acid | endoplasmic reticulum | - | - | 17470524 Closed in the default model.
MAR12522: passive diffusion of atorvastatin lactone into hepatocytes | atorvastatin-lactone [extracellular] <=> atorvastatin-lactone [cytosol] | several | - | - | 21710988, 14531725
MAR12523: efflux of atorvastatin lactone by P-gp from the enterocytes into lumen | ATP [cytosol] + H2O [cytosol] + atorvastatin-lactone [cytosol] => ADP [cytosol] + H+ [cytosol] + Pi [cytosol] + atorvastatin-lactone [extracellular] | several | 3.6.3.44 | ABCB1 | 15616150 Closed in the default model.
MAR12518: uptake of atorvastatin-lactone into hepatocytes | HCO3- [cytosol] + atorvastatin-lactone [extracellular] => HCO3- [extracellular] + atorvastatin-lactone [cytosol] | several | - | SLCO1B1 or SLCO2B1 | - Closed in the default model.
MAR12834: exit of rosuvastatin into hepatic vein | rosuvastatin [cytosol] => rosuvastatin [extracellular] | several | - | - | 11256847, 14693307 Closed in the default model.
MAR13018: RSVitr | rosuvastatin [cytosol] => rosuvastatin [endoplasmic reticulum] | several | - | - | - Closed in the default model.
MAR12792: demethylation of rosuvastatin in hepatocytes | H+ + NADPH + O2 + 2 SAH + rosuvastatin => H2O2 + NADP+ + 2 SAM + N-desmethyl-rosuvastatin | endoplasmic reticulum | 1.14.13.- | CYP2C9 or CYP2C19 | 14693307, 11256847, 22108655 Closed in the default model.
MAR12829: glucuronidation of rosuvastatin in hepatocytes | 2 UDP-glucuronate + rosuvastatin => 2 UDP + rosuvastatin-glucuronide | endoplasmic reticulum | - | - | 14693307, 11256847, 22108655 Closed in the default model.
MAR12830: spontaneous conversion to rosuvastatin-5S-lactone in hepatocytes | rosuvastatin-glucuronide => 2 glucuronate + rosuvastatin-5S-lactone | endoplasmic reticulum | - | - | 14693307, 11256847, 22108655, 11950779, 15801541 Closed in the default model.
MAR12833: beta-glucuronidase of rosuvastatin-glucuronide in hepatocytes | 2 H2O + rosuvastatin-glucuronide => 2 glucuronate + 2 H+ + rosuvastatin | endoplasmic reticulum | - | - | 14693307, 11256847, 22108655, 11950779, 15801541 Closed in the default model.
MAR12872: efflux of thiomethyl-sulphoxide-acetaminophen-glucuronide into hepatic vein | ATP [cytosol] + H2O [cytosol] + thiomethyl-sulphoxide-acetaminophen-glucuronide [cytosol] => ADP [cytosol] + H+ [cytosol] + Pi [cytosol] + thiomethyl-sulphoxide-acetaminophen-glucuronide [extracellular] | several | - | - | 1026559, 11215692 Closed in the default model.
MAR12895: 3HPVSCOAitm | 3'-S-hydroxy-pravastatin-CoA [mitochondria] <=> 3'-S-hydroxy-pravastatin-CoA [cytosol] | several | - | - | -
MAR12896: 3HPVSCOAitx | 3'-S-hydroxy-pravastatin-CoA [cytosol] => 3'-S-hydroxy-pravastatin-CoA [peroxisome] | several | - | - | - Closed in the default model.
MAR12372: beta oxidation of 3-S-hydroxy-pravastatin-CoA to tetranor-CoA in hepatocytes, peroxisomes | 2 CoA + 2 H2O + 2 NAD+ + O2 + 3'-S-hydroxy-pravastatin-CoA => 2 acetyl-CoA + 2 H+ + 2 H2O2 + 2 NADH + 3'-S-hydroxy-pravastatin-tetranor-CoA | peroxisome | 1.3.3.6, 4.2.1.17, 1.1.1.35, 2.3.1.16 | ACAA1 or EHHADH or HSD17B4 or ACOX1 | 1680649 Closed in the default model.
MAR12898: 3HPVSTETCOAitx | 3'-S-hydroxy-pravastatin-tetranor-CoA [peroxisome] => 3'-S-hydroxy-pravastatin-tetranor-CoA [cytosol] | several | - | - | - Closed in the default model.
MAR12900: 3ISPVSitr | 3-alpha-iso-pravastatin [endoplasmic reticulum] => 3-alpha-iso-pravastatin [cytosol] | several | - | - | - Closed in the default model.
MAR12383: efflux of 3-alpha-iso-pravastatin into bile | ATP [cytosol] + H2O [cytosol] + 3-alpha-iso-pravastatin [cytosol] => ADP [cytosol] + H+ [cytosol] + Pi [cytosol] + 3-alpha-iso-pravastatin [extracellular] | several | - | ABCC2 or ABCB11 or ABCG2 | 16714062, 17177112 Closed in the default model.
MAR12385: uptake of 3-alpha-iso-pravastatin by hepatocytes | HCO3- [cytosol] + 3-alpha-iso-pravastatin [extracellular] => HCO3- [extracellular] + 3-alpha-iso-pravastatin [cytosol] | several | - | SLCO1B1 or SLCO2B1 | 17177112 Closed in the default model.
MAR12384: 3-alpha-iso-pravastatin exit into portal blood | 3-alpha-iso-pravastatin [cytosol] => 3-alpha-iso-pravastatin [extracellular] | several | - | - | 11192473 Closed in the default model.
MAR12902: 3OHACMPitr | 3-hydroxy-acetaminophen [cytosol] => 3-hydroxy-acetaminophen [endoplasmic reticulum] | several | - | - | - Closed in the default model.
MAR12911: 5OHFVSGLUitr | 5-hydroxy-fluvastatin-glucuronide [cytosol] => 5-hydroxy-fluvastatin-glucuronide [endoplasmic reticulum] | several | - | - | - Closed in the default model.
MAR12914: 6CSMVitr | 6'-beta-carboxy-simvastatin-lactone form [cytosol] => 6'-beta-carboxy-simvastatin-lactone form [endoplasmic reticulum] | several | - | - | - Closed in the default model.
MAR12917: 6HMSMVitr | 6'-beta-hydroxy-methyl-simvastatin-lactone form [cytosol] => 6'-beta-hydroxy-methyl-simvastatin-lactone form [endoplasmic reticulum] | several | - | - | - Closed in the default model.
MAR12921: 6OHFVSitr | 6-hydroxy-fluvastatin [cytosol] => 6-hydroxy-fluvastatin [endoplasmic reticulum] | several | - | - | - Closed in the default model.
MAR12922: 6OHFVSGLUitr | 6-hydroxy-fluvastatin-glucuronide [cytosol] => 6-hydroxy-fluvastatin-glucuronide [endoplasmic reticulum] | several | - | - | - Closed in the default model.
MAR12929: AM1ACCSitr | AM1Ac (cyclosporine) [cytosol] => AM1Ac (cyclosporine) [endoplasmic reticulum] | several | - | - | - Closed in the default model.
MAR12933: AM1CGLCitr | AM1c-glucuronide (cyclosporine) [cytosol] => AM1c-glucuronide (cyclosporine) [endoplasmic reticulum] | several | - | - | - Closed in the default model.
MAR12937: CARIBUPGLU_Sitr | S-carboxy ibuprofen glucuronide [cytosol] => S-carboxy ibuprofen glucuronide [endoplasmic reticulum] | several | - | - | - Closed in the default model.
MAR12942: CRVSM31itr | cerivastatin-M31 [cytosol] => cerivastatin-M31 [endoplasmic reticulum] | several | - | - | - Closed in the default model.
MAR12944: DEOXFVSitx | deoxy-fluvastatin-dinor [cytosol] => deoxy-fluvastatin-dinor [peroxisome] | several | - | - | - Closed in the default model.
MAR12945: DESFVSitr | N-desisopropyl-fluvastatin [cytosol] => N-desisopropyl-fluvastatin [endoplasmic reticulum] | several | - | - | - Closed in the default model.
MAR12947: EPOXTACitr | 31-O-Desmethyl,19-Hydroxy,37, 39-Epoxy-tacrolimus [cytosol] => 31-O-Desmethyl,19-Hydroxy,37, 39-Epoxy-tacrolimus [endoplasmic reticulum] | several | - | - | - Closed in the default model.
MAR12950: FVSTETitr | des-isopropyl-dihydro-fluvastatin-tetranor [cytosol] => des-isopropyl-dihydro-fluvastatin-tetranor [endoplasmic reticulum] | several | - | - | - Closed in the default model.
MAR12721: glucuronidation of des-isopropyl-dihydro-fluvastatin-tetranor | UDP-glucuronate + des-isopropyl-dihydro-fluvastatin-tetranor => H+ + UDP + des-isopropyl-dihydro-fluvastatin-tetranor-glucuronide | endoplasmic reticulum | - | - | 8104114 Closed in the default model.
MAR12951: FVSTETGLUitr | des-isopropyl-dihydro-fluvastatin-tetranor-glucuronide [cytosol] => des-isopropyl-dihydro-fluvastatin-tetranor-glucuronide [endoplasmic reticulum] | several | - | - | - Closed in the default model.
MAR12952: GLC3MEACPitr | glucuronide-conjugate of 3-methoxy-acetaminophen [cytosol] => glucuronide-conjugate of 3-methoxy-acetaminophen [endoplasmic reticulum] | several | - | - | - Closed in the default model.
MAR12954: GTACMPitr | glucuronide-thiomethyl-acetaminophen conjugate [cytosol] => glucuronide-thiomethyl-acetaminophen conjugate [endoplasmic reticulum] | several | - | - | - Closed in the default model.
MAR12958: LSTN1GLUCitr | Losartan-N1-glucuronide [cytosol] => Losartan-N1-glucuronide [endoplasmic reticulum] | several | - | - | - Closed in the default model.
MAR12960: LSTNM1itr | Losartan-M1 [cytosol] => Losartan-M1 [endoplasmic reticulum] | several | - | - | - Closed in the default model.
MAR12961: LSTNM2itr | Losartan-M2 [cytosol] => Losartan-M2 [endoplasmic reticulum] | several | - | - | - Closed in the default model.
MAR12962: LSTNM4itr | Losartan-M4 (glucuronide derivative) [cytosol] => Losartan-M4 (glucuronide derivative) [endoplasmic reticulum] | several | - | - | - Closed in the default model.
MAR12963: LSTNM5itr | Losartan-M5 [cytosol] => Losartan-M5 [endoplasmic reticulum] | several | - | - | - Closed in the default model.
MAR12970: NDERSVitr | N-desmethyl-rosuvastatin [cytosol] => N-desmethyl-rosuvastatin [endoplasmic reticulum] | several | - | - | - Closed in the default model.
MAR12978: PTVSTM3itr | pitavastatin-M3 [cytosol] => pitavastatin-M3 [endoplasmic reticulum] | several | - | - | - Closed in the default model.
MAR12981: RSVLACitr | rosuvastatin-5S-lactone [cytosol] => rosuvastatin-5S-lactone [endoplasmic reticulum] | several | - | - | - Closed in the default model.
MAR12988: TMDM3itr | Torasemide-M3 [cytosol] => Torasemide-M3 [endoplasmic reticulum] | several | - | - | - Closed in the default model.
MAR12989: TMDM5itr | Torasemide-M5 [cytosol] => Torasemide-M5 [endoplasmic reticulum] | several | - | - | - Closed in the default model.
MAR12990: TSACMGLUCitr | thiomethyl-sulphoxide-acetaminophen-glucuronide [cytosol] => thiomethyl-sulphoxide-acetaminophen-glucuronide [endoplasmic reticulum] | several | - | - | - Closed in the default model.
MAR13002: H2O2itr | H2O2 [endoplasmic reticulum] => H2O2 [cytosol] | several | - | - | - Closed in the default model.
MAR13003: UDPRIBc | H2O + NAD+ + UDP-glucuronate => CO2 + NADH + udp-ribose | cytosol | - | - | - Closed in the default model.
MAR13005: PAPSitr | PAPS [endoplasmic reticulum] => PAPS [cytosol] | several | - | - | - Closed in the default model.
MAR12468: sulphation of acetaminophen in hepatocytes | PAPS + acetaminophen/paracetamol => H+ + PAP + sulphate-conjugate-acetaminophen | cytosol | 2.8.2.1 | SULT1A1 | 2088871, 11535246, 9194521, 11215692 Closed in the default model.
MAR12850: efflux of acetaminophen-sulphate into hepatic vein | ATP [cytosol] + H2O [cytosol] + sulphate-conjugate-acetaminophen [cytosol] => ADP [cytosol] + H+ [cytosol] + Pi [cytosol] + sulphate-conjugate-acetaminophen [extracellular] | several | - | ABCC3 or ABCC4 | 17640958 Closed in the default model.
MAR12552: conjugation of cyclosporine with sulphate for excretion in hepatocytes | PAPS + cyclosporine => H+ + PAP + cyclosporine-sulphate | cytosol | - | - | 8361996 Closed in the default model.
MAR12553: efflux of cyclosporine-sulphate into bile | ATP [cytosol] + H2O [cytosol] + cyclosporine-sulphate [cytosol] => ADP [cytosol] + H+ [cytosol] + Pi [cytosol] + cyclosporine-sulphate [extracellular] | several | - | - | 8361996, 8595701, 3276417, 1788988 Closed in the default model.
MAR12554: efflux of cyclosporine-sulphate into hepatic vein | cyclosporine-sulphate [cytosol] => cyclosporine-sulphate [extracellular] | several | - | - | 8361996, 8595701, 3276417, 1788988 Closed in the default model.
MAR12848: sulphation of thiomethyl-acetaminophen conjugate in hepatocytes | PAPS + thiomethyl-conjugate-acetaminophen => H+ + PAP + sulphate-conjugate of thiomethyl-acetaminophen | cytosol | - | - | 1026559 Closed in the default model.
MAR12849: efflux of sulphate-thiomethyl-acetaminophen conjugate into hepatic vein | ATP [cytosol] + H2O [cytosol] + sulphate-conjugate of thiomethyl-acetaminophen [cytosol] => ADP [cytosol] + H+ [cytosol] + Pi [cytosol] + sulphate-conjugate of thiomethyl-acetaminophen [extracellular] | several | - | - | 1026559, 11215692 Closed in the default model.
MAR12874: sulphation of thiomethyl-sulphoxide-conjugate of acetaminophen in hepatocytes | PAPS + thiomethyl-sulphoxide-conjugate-acetaminophen => H+ + PAP + thiomethyl-sulphoxide-acetaminophen-sulphate | cytosol | - | - | 1026559 Closed in the default model.
MAR12875: efflux of thiomethyl-sulphoxide-acetaminophen-sulphate into hepatic vein | ATP [cytosol] + H2O [cytosol] + thiomethyl-sulphoxide-acetaminophen-sulphate [cytosol] => ADP [cytosol] + H+ [cytosol] + Pi [cytosol] + thiomethyl-sulphoxide-acetaminophen-sulphate [extracellular] | several | - | - | 1026559, 11215692 Closed in the default model.
MAR12308: oxidation of tacrolimus in hepatocytes | H+ + NADPH + O2 + Tacrolimus => H2O + NADP+ + 12-HT or M-VI, 12-hydroxy tacrolimus | endoplasmic reticulum | 1.14.13.-, 1.14.14.1 | CYP3A5 or CYP3A4 | 16501005, 12190331, 7536652, 1382896, 17965516
MAR12876: 12HTACRitr | 12-HT or M-VI, 12-hydroxy tacrolimus [endoplasmic reticulum] <=> 12-HT or M-VI, 12-hydroxy tacrolimus [cytosol] | several | - | - | -
MAR12309: efflux of 12-hydroxy tacrolimus into intestinal lumen by ABC transporter | ATP [cytosol] + H2O [cytosol] + 12-HT or M-VI, 12-hydroxy tacrolimus [cytosol] => ADP [cytosol] + H+ [cytosol] + Pi [cytosol] + 12-HT or M-VI, 12-hydroxy tacrolimus [extracellular] | several | - | - | 12190331 Closed in the default model.
MAR12310: exit of 12-hydroxy tacrolimus into portal blood | 12-HT or M-VI, 12-hydroxy tacrolimus [cytosol] <=> 12-HT or M-VI, 12-hydroxy tacrolimus [extracellular] | several | - | - | 12676880, 8732283, 12676880
MAR12311: demethylation of 13-O-desmethyl-tacrolimus to 13,31-O-Didesmethyl-tacrolimus in hepatocytes | H+ + SAH + 13-O-desmethyl tacrolimus, 13-DMT or M-I => SAM + 13,31-O-Didesmethyl-tacrolimus | endoplasmic reticulum | - | - | 12190331, 7536652, 17965516 Closed in the default model.
MAR12877: 13HTACRitr | 13,31-O-Didesmethyl-tacrolimus [endoplasmic reticulum] => 13,31-O-Didesmethyl-tacrolimus [cytosol] | several | - | - | - Closed in the default model.
MAR12313: efflux of 13,31-O-Didesmethyl-tacrolimus into bile | ATP [cytosol] + H2O [cytosol] + 13,31-O-Didesmethyl-tacrolimus [cytosol] => ADP [cytosol] + H+ [cytosol] + Pi [cytosol] + 13,31-O-Didesmethyl-tacrolimus [extracellular] | several | - | - | 10348790, 17965516, 12190331, 7534100 Closed in the default model.
MAR12314: exit of 13,31-O-Didesmethyl-tacrolimus into hepatic vein | 13,31-O-Didesmethyl-tacrolimus [cytosol] => 13,31-O-Didesmethyl-tacrolimus [extracellular] | several | - | - | 10348790, 17965516, 12190331, 7534100 Closed in the default model.
MAR12312: demethylation of 31-O-desmethyl-tacrolimus to 13,31-O-Didesmethyl-tacrolimus in hepatocytes | H+ + SAH + 31-DMT or M-II, 31-O-desmethyl tacrolimus => SAM + 13,31-O-Didesmethyl-tacrolimus | endoplasmic reticulum | - | - | 12190331, 7536652, 17965516 Closed in the default model.
MAR12315: demthylation of tacrolimus to 13-O-desmethyl tacrolimus in hepatocytes | H+ + SAH + Tacrolimus => SAM + 13-O-desmethyl tacrolimus, 13-DMT or M-I | endoplasmic reticulum | - | - | 16501005, 12190331, 7536652, 1382896 Closed in the default model.
MAR12322: demthylation of 13-O-desmethyl tacrolimus to 13,15-O-didesmethyl tacrolimus in hepatocytes | H+ + SAH + 13-O-desmethyl tacrolimus, 13-DMT or M-I => SAM + 13,15-O-didesmethyl tacrolimus | endoplasmic reticulum | - | - | 16501005, 12190331, 7536652, 1382896 Closed in the default model.
MAR12879: 1513TACRitr | 13,15-O-didesmethyl tacrolimus [endoplasmic reticulum] => 13,15-O-didesmethyl tacrolimus [cytosol] | several | - | - | - Closed in the default model.
MAR12323: efflux of 13,15-O-didesmethyl tacrolimus into intestinal lumen by ABC transporter | ATP [cytosol] + H2O [cytosol] + 13,15-O-didesmethyl tacrolimus [cytosol] => ADP [cytosol] + H+ [cytosol] + Pi [cytosol] + 13,15-O-didesmethyl tacrolimus [extracellular] | several | - | - | 12190331 Closed in the default model.
MAR12324: exit of 13,15-O-didesmethyl tacrolimus into portal blood | 13,15-O-didesmethyl tacrolimus [cytosol] => 13,15-O-didesmethyl tacrolimus [extracellular] | several | - | - | 12676880, 8732283, 12676880 Closed in the default model.
MAR13007: 13DMTitr | 13-O-desmethyl tacrolimus, 13-DMT or M-I [endoplasmic reticulum] => 13-O-desmethyl tacrolimus, 13-DMT or M-I [cytosol] | several | - | - | - Closed in the default model.
MAR12316: efflux of 13-O-desmethyl tacrolimus into intestinal lumen by ABC transporter | ATP [cytosol] + H2O [cytosol] + 13-O-desmethyl tacrolimus, 13-DMT or M-I [cytosol] => ADP [cytosol] + H+ [cytosol] + Pi [cytosol] + 13-O-desmethyl tacrolimus, 13-DMT or M-I [extracellular] | several | - | - | 12190331 Closed in the default model.
MAR12317: exit of 13-O-desmethyl tacrolimus into portal blood | 13-O-desmethyl tacrolimus, 13-DMT or M-I [cytosol] => 13-O-desmethyl tacrolimus, 13-DMT or M-I [extracellular] | several | - | - | 12676880, 8732283, 12676880 Closed in the default model.
MAR12318: oxidation of 4-OH-midazolam to 1,4-Dihydroxy-midazolam in hepatocytes | H+ + NADPH + O2 + 4-OH-midazolam => H2O + NADP+ + 1,4-Dihydroxy-midazolam | endoplasmic reticulum | 1.14.13.-, 1.14.14.1 | CYP3A5 or CYP3A4 | 8689807, 3196361, 8185679, 18256203, 17635335
MAR12878: 14HMDZitr | 1,4-Dihydroxy-midazolam [endoplasmic reticulum] <=> 1,4-Dihydroxy-midazolam [cytosol] | several | - | - | -
MAR12320: efflux of 1,4-Dihydroxy-midazolam into hepatic vein | 1,4-Dihydroxy-midazolam [cytosol] <=> 1,4-Dihydroxy-midazolam [extracellular] | several | - | - | 18256203, 7199324
MAR12319: oxidation of 1-OH-midazolam to 1,4-Dihydroxy-midazolam in hepatocytes | H+ + NADPH + O2 + 1'-OH-midazolam => H2O + NADP+ + 1,4-Dihydroxy-midazolam | endoplasmic reticulum | 1.14.13.-, 1.14.14.1 | CYP3A5 or CYP3A4 | 8689807, 3196361, 8185679, 18256203, 17635335
MAR12321: demthylation of 15-O-desmethyl tacrolimus to 13,15-O-didesmethyl tacrolimus in hepatocytes | H+ + SAH + 15-DMT or M-III, 15-O-desmethyl tacrolimus => SAM + 13,15-O-didesmethyl tacrolimus | endoplasmic reticulum | - | - | 12190331, 7536652, 17965516 Closed in the default model.
MAR12325: demethylation of 15-O-desmethyl tacrolimus to 15, 31-O-Didesmethyl-tacrolimus in hepatocytes | H+ + SAH + 15-DMT or M-III, 15-O-desmethyl tacrolimus => SAM + 15,31-O-Didesmethyl-tacrolimus | endoplasmic reticulum | - | - | 12190331, 7536652, 17965516 Closed in the default model.
MAR12880: 1531TACRitr | 15,31-O-Didesmethyl-tacrolimus [endoplasmic reticulum] => 15,31-O-Didesmethyl-tacrolimus [cytosol] | several | - | - | - Closed in the default model.
MAR12326: efflux of 15, 31-O-Didesmethyl-tacrolimus into bile | ATP [cytosol] + H2O [cytosol] + 15,31-O-Didesmethyl-tacrolimus [cytosol] => ADP [cytosol] + H+ [cytosol] + Pi [cytosol] + 15,31-O-Didesmethyl-tacrolimus [extracellular] | several | - | - | 10348790, 17965516, 12190331, 7534100 Closed in the default model.
MAR12327: exit of 15, 31-O-Didesmethyl-tacrolimus into hepatic vein | 15,31-O-Didesmethyl-tacrolimus [cytosol] => 15,31-O-Didesmethyl-tacrolimus [extracellular] | several | - | - | 10348790, 17965516, 12190331, 7534100 Closed in the default model.
MAR12328: demethylation of 31-O-desmethyl tacrolimus to 15, 31-O-Didesmethyl-tacrolimus in hepatocytes | H+ + SAH + 31-DMT or M-II, 31-O-desmethyl tacrolimus => SAM + 15,31-O-Didesmethyl-tacrolimus | endoplasmic reticulum | - | - | 12190331, 7536652, 17965516 Closed in the default model.
MAR12329: demethylation of tacrolimus to 15-O-desmethyl tacrolimus in hepatocytes | H+ + SAH + Tacrolimus => SAM + 15-DMT or M-III, 15-O-desmethyl tacrolimus | endoplasmic reticulum | - | - | 16501005, 12190331, 7536652, 1382896 Closed in the default model.
MAR13008: 15DMTitr | 15-DMT or M-III, 15-O-desmethyl tacrolimus [endoplasmic reticulum] => 15-DMT or M-III, 15-O-desmethyl tacrolimus [cytosol] | several | - | - | - Closed in the default model.
MAR12330: efflux of 15-O-desmethyl tacrolimus into intestinal lumen by ABC transporter | ATP [cytosol] + H2O [cytosol] + 15-DMT or M-III, 15-O-desmethyl tacrolimus [cytosol] => ADP [cytosol] + H+ [cytosol] + Pi [cytosol] + 15-DMT or M-III, 15-O-desmethyl tacrolimus [extracellular] | several | - | - | 12190331 Closed in the default model.
MAR12331: exit of 15-O-desmethyl tacrolimus into portal blood | 15-DMT or M-III, 15-O-desmethyl tacrolimus [cytosol] => 15-DMT or M-III, 15-O-desmethyl tacrolimus [extracellular] | several | - | - | 12676880, 8732283, 12676880 Closed in the default model.
MAR12335: glucuronidation of 1-OH-midazolam in enterocytes | UDP-glucuronate + 1'-OH-midazolam => H+ + UDP + 1'-OH-midazolam-glucuronide | endoplasmic reticulum | - | UGT2B4 or UGT2B7 or UGT1A4 | 17998299 Closed in the default model.
MAR12883: 1HMDGLUCitr | 1'-OH-midazolam-glucuronide [endoplasmic reticulum] => 1'-OH-midazolam-glucuronide [cytosol] | several | - | - | - Closed in the default model.
MAR12337: oxidation of midazolam to 1-OH-midazolam in hepatocytes | H+ + NADPH + O2 + Midazolam => H2O + NADP+ + 1'-OH-midazolam | endoplasmic reticulum | 1.14.13.-, 1.14.14.1 | CYP3A5 or CYP3A4 | 8689807, 3196361, 8185679, 18256203, 17635335
MAR12997: 1OHMDZitr | 1'-OH-midazolam [endoplasmic reticulum] => 1'-OH-midazolam [cytosol] | several | - | - | - Closed in the default model.
MAR12338: efflux of 1-OH-midazolam into portal blood | 1'-OH-midazolam [cytosol] => 1'-OH-midazolam [extracellular] | several | - | - | 17498391 Closed in the default model.
MAR12357: demethylation of tacrolimus to 31-O-desmethyl tacrolimus in hepatocytes | H+ + SAH + Tacrolimus => SAM + 31-DMT or M-II, 31-O-desmethyl tacrolimus | endoplasmic reticulum | - | - | 16501005, 12190331, 7536652, 1382896 Closed in the default model.
MAR13011: 31DMTitr | 31-DMT or M-II, 31-O-desmethyl tacrolimus [endoplasmic reticulum] => 31-DMT or M-II, 31-O-desmethyl tacrolimus [cytosol] | several | - | - | - Closed in the default model.
MAR12358: efflux of 31-O-desmethyl tacrolimus into intestinal lumen by ABC transporter | ATP [cytosol] + H2O [cytosol] + 31-DMT or M-II, 31-O-desmethyl tacrolimus [cytosol] => ADP [cytosol] + H+ [cytosol] + Pi [cytosol] + 31-DMT or M-II, 31-O-desmethyl tacrolimus [extracellular] | several | - | - | 12190331 Closed in the default model.
MAR12359: exit of 31-O-desmethyl tacrolimus into portal blood | 31-DMT or M-II, 31-O-desmethyl tacrolimus [cytosol] => 31-DMT or M-II, 31-O-desmethyl tacrolimus [extracellular] | several | - | - | 12676880, 8732283, 12676880 Closed in the default model.
MAR12360: conversion of pravastatin to 3-alpha-5-beta-dihydroxy pravastatin in entercoytes | H+ + 2 NADPH + 2 O2 + pravastatin => 2 H2O + 2 NADP+ + 3'-alpha,5'beta-dihydroxy-pravastatin / 3'-alpha5'beta6'beta-trihydroxy pravastatin | endoplasmic reticulum | 1.14.13.- | CYP3A4 | 9929499, 1680649, 9804052, 11192473 Closed in the default model.
MAR12889: 35DHPVSitr | 3'-alpha,5'beta-dihydroxy-pravastatin / 3'-alpha5'beta6'beta-trihydroxy pravastatin [endoplasmic reticulum] => 3'-alpha,5'beta-dihydroxy-pravastatin / 3'-alpha5'beta6'beta-trihydroxy pravastatin [cytosol] | several | - | - | - Closed in the default model.
MAR12361: 3-alpha-5-beta-dihydroxy pravastatin exit into portal blood | 3'-alpha,5'beta-dihydroxy-pravastatin / 3'-alpha5'beta6'beta-trihydroxy pravastatin [cytosol] => 3'-alpha,5'beta-dihydroxy-pravastatin / 3'-alpha5'beta6'beta-trihydroxy pravastatin [extracellular] | several | - | - | 11192473 Closed in the default model.
MAR12362: uptake of 3-alpha-5-beta-dihydroxy pravastatin by hepatocytes | HCO3- [cytosol] + 3'-alpha,5'beta-dihydroxy-pravastatin / 3'-alpha5'beta6'beta-trihydroxy pravastatin [extracellular] => HCO3- [extracellular] + 3'-alpha,5'beta-dihydroxy-pravastatin / 3'-alpha5'beta6'beta-trihydroxy pravastatin [cytosol] | several | - | SLCO1B1 or SLCO2B1 | 17177112 Closed in the default model.
MAR12363: formation of 3,5-dihydrodoil simvastatin | H+ + NADPH + O2 + simvastatin lactone form => NADP+ + 3',5'-dihydrodiol-simvastatin-lactone form | endoplasmic reticulum | 1.14.13.-, 1.14.14.1 | CYP2D6 or CYP3A5 or CYP2C8 or CYP3A4 | 9321523 Closed in the default model.
MAR12890: 35DSMVitr | 3',5'-dihydrodiol-simvastatin-lactone form [endoplasmic reticulum] => 3',5'-dihydrodiol-simvastatin-lactone form [cytosol] | several | - | - | - Closed in the default model.
MAR12364: efflux of 3,5-dihydrodiol-simvastatin-lactone form into bile | ATP [cytosol] + H2O [cytosol] + 3',5'-dihydrodiol-simvastatin-lactone form [cytosol] => ADP [cytosol] + H+ [cytosol] + Pi [cytosol] + 3',5'-dihydrodiol-simvastatin-lactone form [extracellular] | several | - | - | - Closed in the default model.
MAR12369: conversion of 3-hydroxy-lovastatin lactone to acid form | H2O + 3''-hydroxy-lovastatin lactone form => H+ + 3''-hydroxy-lovastatin acid form | cytosol | 3.1.1.2 | PON3 | 1929403 Closed in the default model.
MAR12370: release of 3-hydroxy-lovastatin acid form into bile | ATP [cytosol] + H2O [cytosol] + 3''-hydroxy-lovastatin acid form [cytosol] => ADP [cytosol] + H+ [cytosol] + Pi [cytosol] + 3''-hydroxy-lovastatin acid form [extracellular] | several | - | - | 1929403 Closed in the default model.